Transport reactions in Homo sapiens (part 15 of 33)
Subsystem of ecModel_batch (SysBioChalmers/EnzymeConstrained_humanModels), a genome-scale metabolic model of Homo sapiens. It holds 8155 reactions and 606 genes.

3195. HMR_7539
   chondroitin sulfate D (GlcNAc6S-GlcA2S) proteoglycan [Golgi apparatus] → chondroitin sulfate D (GlcNAc6S-GlcA2S) proteoglycan [extracellular]

3196. HMR_7540
   chondroitin sulfate D (GlcNAc6S-GlcA2S) proteoglycan [extracellular] → chondroitin sulfate D (GlcNAc6S-GlcA2S) proteoglycan [lysosome]

3197. HMR_7555
   chondroitin sulfate E (GalNAc4,6diS-GlcA) proteoglycan [Golgi apparatus] → chondroitin sulfate E (GalNAc4,6diS-GlcA) proteoglycan [extracellular]

3198. HMR_7556
   chondroitin sulfate E (GalNAc4,6diS-GlcA) proteoglycan [extracellular] → chondroitin sulfate E (GalNAc4,6diS-GlcA) proteoglycan [lysosome]

3199. HMR_7579
   PA6 [Golgi apparatus] → PA6 [extracellular]

3200. HMR_7581
   PA6 [extracellular] → PA6 [lysosome]

3201. HMR_7634
   3 5-hydroxy-L-tryptophan [cytosol] + 2 ATP [cytosol] + 2 H2O [cytosol] → 3 5-hydroxy-L-tryptophan [extracellular] + 2 ADP [cytosol] + 2 H+ [cytosol] + 2 Pi [cytosol]
   Genes: SLC18A1 or SLC18A2

3202. HMR_7680
   cys-gly [extracellular] + 2 H+ [extracellular] → cys-gly [cytosol] + 2 H+ [cytosol]
   Genes: SLC15A1 or SLC15A2

3203. HMR_7774
   NAD+ [cytosol] → NAD+ [extracellular]

3204. HMR_7781
   ADP [cytosol] → ADP [extracellular]

3205. HMR_7904
   Na+ [extracellular] + selenate [extracellular] → Na+ [cytosol] + selenate [cytosol]
   Genes: SLC13A1

3206. HMR_8095
   norepinephrine sulfate [cytosol] → norepinephrine sulfate [extracellular]

3207. HMR_8103
   4-pyridoxate [cytosol] + ATP [cytosol] + H2O [cytosol] → 4-pyridoxate [extracellular] + ADP [cytosol] + H+ [cytosol] + Pi [cytosol]

3208. HMR_8343
   L-arabitol [cytosol] → L-arabitol [extracellular]

3209. HMR_8408
   H2O2 [cytosol] → H2O2 [extracellular]

3210. HMR_8536
   tyramine-O-sulfate [cytosol] → tyramine-O-sulfate [extracellular]

3211. HMR_8612
   aquacob(III)alamin [extracellular] → aquacob(III)alamin [cytosol]

3212. HMR_8686
   3-mercaptolactate-cysteine-disulfide [cytosol] → 3-mercaptolactate-cysteine-disulfide [extracellular]

3213. HMR_8723
   dopamine-3-O-sulfate [cytosol] → dopamine-3-O-sulfate [extracellular]

3214. HMR_8732
   3 Na+ [extracellular] + selenate [extracellular] → 3 Na+ [cytosol] + selenate [cytosol]
   Genes: SLC13A1

3215. HMR_8760
   D-tagatose [extracellular] → D-tagatose [cytosol]

3216. HMR_8849
   3,5,3-triiodothyronine-4-sulfate [cytosol] → 3,5,3-triiodothyronine-4-sulfate [extracellular]

3217. HMR_8893
   glycerate [cytosol] → glycerate [extracellular]

3218. HMR_8913
   lactose [Golgi apparatus] → lactose [cytosol]

3219. HMR_8763
   lactose [cytosol] → lactose [lysosome]

3220. (reversible)
   lactose [lysosome] → lactose [cytosol]

3221. HMR_8925
   Na+ [extracellular] + NH3 [cytosol] → Na+ [cytosol] + NH3 [extracellular]
   Genes: SLC9A3 or SLC9A1 or SLC9A2

3222. HMR 9608
   lipoic acid [extracellular] + 2 Na+ [extracellular] → lipoic acid [cytosol] + 2 Na+ [cytosol]
   Genes: SLC5A6

3223. Na+/succinate symporter
   Na+ [extracellular] + succinate [extracellular] → Na+ [cytosol] + succinate [cytosol]
   Genes: SLC13A2

3224. HMR_8430
   creatine-phosphate [mitochondria] → creatine-phosphate [cytosol]

3225. Transport of Creatine Phosphate, Extracellular (Assumed Diffusion)
   creatine-phosphate [cytosol] → creatine-phosphate [extracellular]

3226. Transport of Creatine Phosphate, Extracellular (Assumed Diffusion) (reversible)
   creatine-phosphate [extracellular] → creatine-phosphate [cytosol]

3227. HMR_8070
   (S)-3-sulfolactate [mitochondria] → (S)-3-sulfolactate [cytosol]

3228. HMR_8071
   (S)-3-sulfolactate [cytosol] → (S)-3-sulfolactate [extracellular]

3229. HMR_9015
   SAM [cytosol] → SAM [mitochondria]

3230. HMR 9019
   CDP [cytosol] → CDP [mitochondria]

3231. HMR_9020
   FAD [cytosol] → FAD [mitochondria]

3232. HMR_1267
   10,11-dihydro-LTB4-CoA [cytosol] → 10,11-dihydro-LTB4-CoA [mitochondria]

3233. HMR_1930
   isocaproic-aldehyde [mitochondria] → isocaproic-aldehyde [cytosol]

3234. HMR_8100
   isocaproic-aldehyde [cytosol] → isocaproic-aldehyde [extracellular]

3235. (reversible)
   isocaproic-aldehyde [extracellular] → isocaproic-aldehyde [cytosol]

3236. 4-Methylpentanal Transport, Endoplasmatic Reticulum
   isocaproic-aldehyde [cytosol] → isocaproic-aldehyde [endoplasmic reticulum]

3237. 4-Methylpentanal Transport, Endoplasmatic Reticulum (reversible)
   isocaproic-aldehyde [endoplasmic reticulum] → isocaproic-aldehyde [cytosol]

3238. HMR_2012
   aldosterone [mitochondria] → aldosterone [cytosol]

3239. HMR_2013
   aldosterone [cytosol] → aldosterone [extracellular]

3240. (reversible)
   aldosterone [extracellular] → aldosterone [cytosol]

3241. HMR_3946
   H2O2 [cytosol] → H2O2 [mitochondria]

3242. HMR_3954
   aminoacetone [mitochondria] → aminoacetone [cytosol]

3243. Assumed Passive Diffusion into Extracellular Space (reversible)
   aminoacetone [cytosol] → aminoacetone [extracellular]

3244. Assumed Passive Diffusion into Extracellular Space
   aminoacetone [extracellular] → aminoacetone [cytosol]

3245. HMR_4205
   thiamin-PP [cytosol] + H+ [inner mitochondria] → H+ [mitochondria] + thiamin-PP [mitochondria]

3246. HMR_4754
   protoporphyrinogen IX [cytosol] → protoporphyrinogen IX [mitochondria]
   Genes: ABCB6

3247. HMR_4850
   dUMP [mitochondria] → dUMP [cytosol]

3248. HMR_7859
   dUMP [cytosol] → dUMP [nucleus]

3249. (reversible)
   dUMP [nucleus] → dUMP [cytosol]

3250. HMR_4874
   NH3 [cytosol] → NH3 [mitochondria]

3251. HMR_4888
   H2O [cytosol] → H2O [mitochondria]
   Genes: AQP8

3252. HMR_4898
   O2 [cytosol] → O2 [mitochondria]

3253. HMR_4905
   ATP [cytosol] + Pi [mitochondria] → ATP [mitochondria] + Pi [cytosol]

3254. HMR_4914
   CoA [cytosol] → CoA [mitochondria]
   Genes: SLC25A16

3255. HMR_4922
   CO2 [cytosol] → CO2 [mitochondria]

3256. HMR_4998
   dGMP [mitochondria] → dGMP [cytosol]

3257. HMR_8492
   dGMP [cytosol] → dGMP [lysosome]

3258. (reversible)
   dGMP [lysosome] → dGMP [cytosol]

3259. HMR_5014
   dihydrothymine [mitochondria] → dihydrothymine [cytosol]

3260. Transport of 5, 6-Dihydrothymine, Sodium Symport, EC 3.1.1.4
   dihydrothymine [cytosol] + Na+ [cytosol] → Na+ [extracellular] + dihydrothymine [extracellular]

3261. Transport of 5, 6-Dihydrothymine, Sodium Symport (reversible), EC 3.1.1.4
   Na+ [extracellular] + dihydrothymine [extracellular] → dihydrothymine [cytosol] + Na+ [cytosol]

3262. Transport of 5, 6-Dihydrothymine, Diffusion, EC 3.1.1.4
   dihydrothymine [cytosol] → dihydrothymine [extracellular]

3263. Transport of 5, 6-Dihydrothymine, Diffusion (reversible), EC 3.1.1.4
   dihydrothymine [extracellular] → dihydrothymine [cytosol]

3264. HMR_5022
   NH4+ [cytosol] → NH4+ [mitochondria]
   Genes: RHAG or RHBG or RHCG

3265. HMR_5036
   guanosine [mitochondria] → guanosine [cytosol]
   Genes: SLC29A1

3266. HMR_5037
   guanosine [cytosol] → guanosine [extracellular]
   Genes: SLC29A1 or SLC29A2

3267. HMR_5129
   guanosine [extracellular] + Na+ [extracellular] → guanosine [cytosol] + Na+ [cytosol]
   Genes: SLC28A2 or SLC28A3

3268. HMR_7729
   guanosine [cytosol] → guanosine [lysosome]
   Genes: SLC29A3

3269. (reversible)
   guanosine [lysosome] → guanosine [cytosol]
   Genes: SLC29A3

3270. Guanosine Transport in via Proton Symport Reversible (reversible)
   guanosine [cytosol] + H+ [cytosol] → guanosine [extracellular] + H+ [extracellular]
   Genes: SLC28A3

3271. HMR_6360
   guanosine [extracellular] + 2 Na+ [extracellular] → guanosine [cytosol] + 2 Na+ [cytosol]
   Genes: SLC28A3

3272. Guanosine Transport in via Proton Symport Reversible
   guanosine [extracellular] + H+ [extracellular] → guanosine [cytosol] + H+ [cytosol]
   Genes: SLC28A3

3273. (reversible)
   guanosine [extracellular] → guanosine [cytosol]
   Genes: SLC29A1 or SLC29A2

3274. HMR_5043
   Pi [cytosol] + H+ [inner mitochondria] → H+ [mitochondria] + Pi [mitochondria]
   Genes: SLC25A3

3275. HMR_5222
   mitoApo-[ACP] [cytosol] → mitoApo-[ACP] [mitochondria]

3276. HMR_5223
   mitothioredoxin [cytosol] → mitothioredoxin [mitochondria]

3277. HMR_5225
   STAR [mitochondria] → STAR [cytosol]

3278. HMR_5224
   STAR [cytosol] → STAR [lysosome]

3279. HMR_6328
   ADP [cytosol] + ATP [mitochondria] → ADP [mitochondria] + ATP [cytosol]
   Genes: SLC25A5 or SLC25A4 or ENSG00000169100

3280. HMR_6340
   ATP [mitochondria] + dUTP [cytosol] → ATP [cytosol] + dUTP [mitochondria]
   Genes: SLC25A19

3281. HMR_6343
   ADP [mitochondria] + dUTP [cytosol] → ADP [cytosol] + dUTP [mitochondria]
   Genes: SLC25A19

3282. HMR 6408
   dihydrolipoamide [cytosol] + H+ [inner mitochondria] → dihydrolipoamide [mitochondria] + H+ [mitochondria]

3283. HMR_6454
   gamma-carboxyethyl-hydroxychroman [mitochondria] → gamma-carboxyethyl-hydroxychroman [cytosol]

3284. HMR_6455
   5-carboxy-gamma-chromanol [mitochondria] + H+ [mitochondria] → 5-carboxy-gamma-chromanol [cytosol] + H+ [cytosol]

3285. HMR_6513
   FAD [mitochondria] + FADH2 [cytosol] → FAD [cytosol] + FADH2 [mitochondria]

3286. HMR_7638
   H+ [cytosol] → H+ [mitochondria]
   Genes: SLC25A14 or UCP1 or SLC25A27 or UCP3 or UCP2

3287. HMR 7757
   succinyl-CoA [cytosol] + H+ [inner mitochondria] → H+ [mitochondria] + succinyl-CoA [mitochondria]
   Genes: DBI

3288. HMR_7769
   SAH [cytosol] + SAM [mitochondria] → SAH [mitochondria] + SAM [cytosol]
   Genes: SLC25A26

3289. HMR_7914
   10-formyl-THF-glu(5) [mitochondria] → 10-formyl-THF-glu(5) [cytosol]

3290. HMR_7915
   10-formyl-THF-glu(5) [cytosol] → 10-formyl-THF-glu(5) [lysosome]

3291. HMR_7917
   10-formyl-THF-glu(6) [mitochondria] → 10-formyl-THF-glu(6) [cytosol]

3292. HMR_7918
   10-formyl-THF-glu(6) [cytosol] → 10-formyl-THF-glu(6) [lysosome]

3293. HMR_7923
   10-formyl-THF-glu(7) [mitochondria] → 10-formyl-THF-glu(7) [cytosol]

3294. HMR_7924
   10-formyl-THF-glu(7) [cytosol] → 10-formyl-THF-glu(7) [lysosome]

3295. HMR_8000
   (24R)-24,25-dihydroxycalciol [mitochondria] → (24R)-24,25-dihydroxycalciol [cytosol]

3296. HMR_8007
   (24R)-24,25-dihydroxycalciol [cytosol] → (24R)-24,25-dihydroxycalciol [extracellular]

3297. HMR_8001
   24R,25-dihyoxyvitamin D2 [mitochondria] → 24R,25-dihyoxyvitamin D2 [cytosol]

3298. HMR_8002
   24R,25-dihyoxyvitamin D2 [cytosol] → 24R,25-dihyoxyvitamin D2 [extracellular]

3299. HMR_8120
   pentaglutamyl-folate(THF) [mitochondria] → pentaglutamyl-folate(THF) [cytosol]

3300. HMR_8119
   pentaglutamyl-folate(THF) [cytosol] → pentaglutamyl-folate(THF) [lysosome]

3301. HMR_8122
   hexaglutamyl-folate(DHF) [mitochondria] → hexaglutamyl-folate(DHF) [cytosol]

3302. HMR_8121
   hexaglutamyl-folate(DHF) [cytosol] → hexaglutamyl-folate(DHF) [lysosome]

3303. HMR_8124
   hexaglutamyl-folate(THF) [mitochondria] → hexaglutamyl-folate(THF) [cytosol]

3304. HMR_8123
   hexaglutamyl-folate(THF) [cytosol] → hexaglutamyl-folate(THF) [lysosome]

3305. HMR_8126
   heptaglutamyl-folate(DHF) [mitochondria] → heptaglutamyl-folate(DHF) [cytosol]

3306. HMR_8125
   heptaglutamyl-folate(DHF) [cytosol] → heptaglutamyl-folate(DHF) [lysosome]

3307. HMR_8128
   heptaglutamyl-folate(THF) [mitochondria] → heptaglutamyl-folate(THF) [cytosol]

3308. HMR_8127
   heptaglutamyl-folate(THF) [cytosol] → heptaglutamyl-folate(THF) [lysosome]

3309. HMR_8627
   N-acetyl-L-aspartate [mitochondria] → N-acetyl-L-aspartate [cytosol]

3310. Transport of N-Acetyl-L-Aspartate
   3 Na+ [cytosol] + N-acetyl-L-aspartate [cytosol] → 3 Na+ [extracellular] + N-acetyl-L-aspartate [extracellular]

3311. Transport of N-Acetyl-L-Aspartate (reversible)
   3 Na+ [extracellular] + N-acetyl-L-aspartate [extracellular] → 3 Na+ [cytosol] + N-acetyl-L-aspartate [cytosol]

3312. HMR_8655
   calcitroic acid [mitochondria] → calcitroic acid [cytosol]

3313. HMR_8656
   calcitroic acid [cytosol] → calcitroic acid [extracellular]

3314. HMR_8848
   thiocyanate [mitochondria] → thiocyanate [cytosol]

3315. HMR_6514
   thiocyanate [cytosol] → thiocyanate [extracellular]

3316. (reversible)
   thiocyanate [extracellular] → thiocyanate [cytosol]

3317. HMR_0707
   GO3P [peroxisome] → GO3P [cytosol]

3318. HMR_1268
   10,11-dihydro-LTB4-CoA [cytosol] → 10,11-dihydro-LTB4-CoA [peroxisome]

3319. HMR_3020
   (15Z)-tetracosenoyl-CoA [cytosol] → (15Z)-tetracosenoyl-CoA [peroxisome]
   Genes: ABCD1

3320. HMR 3023
   hexacosenoyl-CoA [cytosol] → hexacosenoyl-CoA [peroxisome]
   Genes: ABCD1

3321. HMR_3473
   AMP [peroxisome] + ATP [cytosol] → AMP [cytosol] + ATP [peroxisome]
   Genes: SLC25A17

3322. HMR_3947
   H2O2 [cytosol] → H2O2 [peroxisome]

3323. HMR_4890
   H2O [cytosol] → H2O [peroxisome]

3324. HMR_4900
   O2 [cytosol] → O2 [peroxisome]

3325. HMR_4915
   CoA [cytosol] → CoA [peroxisome]

3326. HMR_4924
   CO2 [cytosol] → CO2 [peroxisome]

3327. HMR_5344
   H+ [cytosol] + Pi [cytosol] → H+ [peroxisome] + Pi [peroxisome]

3328. HMR_5346
   PPi [cytosol] → PPi [peroxisome]

3329. HMR_5453
   Na+ [cytosol] → Na+ [peroxisome]

3330. HMR_7771
   NAD+ [peroxisome] → NAD+ [cytosol]

3331. HMR_7775
   NADH [cytosol] → NADH [peroxisome]

3332. HMR_7777
   NADP+ [peroxisome] → NADP+ [cytosol]

3333. HMR_7779
   NADPH [cytosol] → NADPH [peroxisome]

3334. HMR_7782
   ADP [cytosol] → ADP [peroxisome]

3335. HMR_7783
   AMP [cytosol] → AMP [peroxisome]

3336. HMR_7785
   ATP [cytosol] → ATP [peroxisome]

3337. HMR_7788
   FADH2 [cytosol] → FADH2 [peroxisome]

3338. HMR_7790
   FAD [cytosol] → FAD [peroxisome]

3339. HMR_8860
   urate [peroxisome] → urate [cytosol]

3340. HMR_8926
   NH3 [cytosol] → NH3 [peroxisome]

3341. HMR_9017
   NADPH [cytosol] → NADPH [nucleus]

3342. HMR 1095
   H+ [cytosol] → H+ [nucleus]

3343. HMR_4277
   NH3 [cytosol] → NH3 [nucleus]

3344. HMR_4893
   H2O [cytosol] → H2O [nucleus]

3345. HMR_4904
   O2 [cytosol] → O2 [nucleus]

3346. HMR_4916
   CoA [cytosol] → CoA [nucleus]

3347. HMR_5422
   PPi [cytosol] → PPi [nucleus]

3348. HMR_7712
   AMP [cytosol] → AMP [nucleus]

3349. HMR_7763
   H2O2 [cytosol] → H2O2 [nucleus]

3350. HMR_7764
   Pi [cytosol] → Pi [nucleus]

3351. HMR_7765
   SAM [cytosol] → SAM [nucleus]

3352. HMR_7767
   SAH [cytosol] → SAH [nucleus]

3353. HMR_7773
   NAD+ [cytosol] → NAD+ [nucleus]

3354. HMR_7786
   ATP [cytosol] → ATP [nucleus]

3355. HMR_7792
   GTP [cytosol] → GTP [nucleus]

3356. HMR_8028
   [protein]-N6,N6,N6-trimethyl-L-lysine [nucleus] → [protein]-N6,N6,N6-trimethyl-L-lysine [endoplasmic reticulum]

3357. HMR 9674
   1,2-diacylglycerol-LD-TAG pool [nucleus] → 1,2-diacylglycerol-LD-TAG pool [cytosol]

3358. Diacylglycerol Transport (reversible), EC 2.7.1.107
   1,2-diacylglycerol-LD-TAG pool [cytosol] → 1,2-diacylglycerol-LD-TAG pool [extracellular]

3359. Diacylglycerol Transport, EC 2.7.1.107
   1,2-diacylglycerol-LD-TAG pool [extracellular] → 1,2-diacylglycerol-LD-TAG pool [cytosol]

3360. HMR_9016
   NADPH [cytosol] → NADPH [lysosome]

3361. HMR_9018
   ADP [cytosol] → ADP [lysosome]

3362. HMR_3987
   chitobiose [extracellular] → chitobiose [lysosome]

3363. HMR_4887
   H2O [cytosol] → H2O [lysosome]

3364. HMR_4903
   O2 [cytosol] → O2 [lysosome]

3365. HMR_5047
   Pi [lysosome] → Pi [cytosol]
   Genes: SLC25A19

3366. HMR_5048
   arginine [lysosome] → arginine [cytosol]
   Genes: SLC36A1

3367. HMR_5049
   asparagine [lysosome] → asparagine [cytosol]
   Genes: SLC36A1

3368. HMR_5050
   aspartate [lysosome] → aspartate [cytosol]
   Genes: SLC36A1

3369. HMR_5051
   cysteine [lysosome] → cysteine [cytosol]
   Genes: SLC36A1

3370. HMR_5052
   glutamine [lysosome] → glutamine [cytosol]
   Genes: SLC36A1

3371. HMR_5054
   histidine [lysosome] → histidine [cytosol]
   Genes: SLC36A1

3372. HMR_5055
   leucine [lysosome] → leucine [cytosol]
   Genes: SLC36A1

3373. HMR_5056
   lysine [lysosome] → lysine [cytosol]
   Genes: SLC36A1

3374. HMR_5057
   methionine [lysosome] → methionine [cytosol]
   Genes: SLC36A1

3375. HMR_5058
   phenylalanine [lysosome] → phenylalanine [cytosol]
   Genes: SLC36A1

3376. HMR_5060
   serine [lysosome] → serine [cytosol]
   Genes: SLC36A1

3377. HMR_5061
   tryptophan [lysosome] → tryptophan [cytosol]
   Genes: SLC36A1

3378. HMR_5062
   tyrosine [lysosome] → tyrosine [cytosol]
   Genes: OCA2 or SLC36A1

3379. HMR_5063
   valine [lysosome] → valine [cytosol]
   Genes: SLC36A1

3380. HMR_5065
   isoleucine [lysosome] → isoleucine [cytosol]
   Genes: SLC36A1

3381. HMR_5066
   threonine [lysosome] → threonine [cytosol]
   Genes: SLC36A1

3382. HMR_5067
   glutamate [lysosome] → glutamate [cytosol]
   Genes: SLC36A1

3383. HMR_5226
   GM2A [cytosol] → GM2A [lysosome]

3384. HMR_7252
   D-xylose [lysosome] → D-xylose [cytosol]

3385. HMR_8867
   D-xylose [cytosol] → D-xylose [extracellular]
   Genes: SLC2A3

3386. (reversible)
   D-xylose [extracellular] → D-xylose [cytosol]
   Genes: SLC2A3

3387. HMR_7430
   mannose [lysosome] → mannose [cytosol]

3388. HMR_4973
   mannose [cytosol] → mannose [extracellular]
   Genes: SLC2A3 or SLC2A1 or SLC2A2

3389. HMR_4975
   mannose [extracellular] + Na+ [extracellular] → mannose [cytosol] + Na+ [cytosol]
   Genes: SLC5A9

3390. (reversible)
   mannose [extracellular] → mannose [cytosol]
   Genes: SLC2A3 or SLC2A1 or SLC2A2

3391. HMR 7711
   AMP [cytosol] → AMP [lysosome]

3392. HMR 7720
   CMP [cytosol] → CMP [lysosome]

3393. HMR_7730
   CoA [cytosol] → CoA [lysosome]

3394. HMR_7762
   H2O2 [cytosol] → H2O2 [lysosome]

3395. HMR_7799
   ATP [cytosol] + 3 H+ [cytosol] + H2O [cytosol] → ADP [cytosol] + 4 H+ [lysosome] + Pi [cytosol]
   Genes: ATP6V0A1 or ATP6V1H or ATP6AP1 or ATP6V0A4 or TCIRG1 or ATP6V0B or ATP6V0D2 or ATP6V0D1 or ATP6V0A2 or ATP6V0C

3396. HMR_7907
   de-Fuc form of PA6 [extracellular] → de-Fuc form of PA6 [lysosome]

3397. HMR_8118
   pentaglutamyl-folate(DHF) [cytosol] → pentaglutamyl-folate(DHF) [lysosome]

3398. HMR_8370
   N-acetylgalactosamine [lysosome] → N-acetylgalactosamine [cytosol]

3399. HMR_8193
   N-acetylgalactosamine [cytosol] → N-acetylgalactosamine [Golgi apparatus]

3400. (reversible)
   N-acetylgalactosamine [Golgi apparatus] → N-acetylgalactosamine [cytosol]

3401. N-Acetylgalactosamine Export
   N-acetylgalactosamine [cytosol] → N-acetylgalactosamine [extracellular]

3402. HMR_8765
   galactose [lysosome] → galactose [cytosol]

3403. HMR_4858
   galactose [cytosol] → galactose [extracellular]
   Genes: SLC2A3 or SLC2A1 or SLC2A8 or SLC2A2 or SLC2A10

3404. HMR_8876
   galactose [extracellular] + Na+ [extracellular] → galactose [cytosol] + Na+ [cytosol]
   Genes: SLC5A9

3405. D-Galactose Transport via Proton Symport (reversible), EC 2.4.1.92
   galactose [cytosol] + 2 H+ [cytosol] → galactose [extracellular] + 2 H+ [extracellular]
   Genes: SLC5A1

3406. HMR_8877
   galactose [extracellular] + 2 Na+ [extracellular] → galactose [cytosol] + 2 Na+ [cytosol]
   Genes: SLC5A1

3407. Transport of D-Galactose from Extracellular Space to Cytosol of Mucosal Cells in Small Intestine
   ATP [cytosol] + galactose [extracellular] + H2O [cytosol] + 2 Na+ [extracellular] → ADP [cytosol] + galactose [cytosol] + H+ [cytosol] + 2 Na+ [cytosol] + Pi [cytosol]
   Genes: SLC5A1

3408. D-Galactose Transport via Proton Symport, EC 2.4.1.92
   galactose [extracellular] + 2 H+ [extracellular] → galactose [cytosol] + 2 H+ [cytosol]
   Genes: SLC5A1

3409. (reversible)
   galactose [extracellular] → galactose [cytosol]
   Genes: SLC2A3 or SLC2A1 or SLC2A8 or SLC2A2 or SLC2A10

3410. HMR_8858
   UDP [cytosol] → UDP [lysosome]

3411. HMR_8875
   6-deoxy-L-galactose [lysosome] → 6-deoxy-L-galactose [cytosol]

3412. HMR_8885
   glucose [lysosome] → glucose [cytosol]

3413. HMR_5029
   glucose [cytosol] → glucose [extracellular]
   Genes: SLC2A3 or SLC2A9 or SLC2A1 or SLC2A11 or SLC2A8 or SLC5A2 or SLC2A5 or SLC2A12 or SLC2A6 or SLC2A2 or SLC2A14 or SLC2A4 or SLC2A7 or SLC2A10

3414. HMR_5450
   glucose [extracellular] + Na+ [extracellular] → glucose [cytosol] + Na+ [cytosol]
   Genes: SLC5A9 or SLC5A2 or SLC5A12 or SLC5A10 or SLC5A11

3415. HMR_7675
   glucose [cytosol] → glucose [Golgi apparatus]
   Genes: SLC2A1

3416. (reversible)
   glucose [Golgi apparatus] → glucose [cytosol]
   Genes: SLC2A1

3417. HMR_5027
   glucose [cytosol] → glucose [endoplasmic reticulum]
   Genes: SLC2A1

3418. Glucose Transport via Membrane Vesicle, EC 3.2.1.31
   glucose [endoplasmic reticulum] → glucose [extracellular]

3419. HMR_8884
   glucose [extracellular] + 2 Na+ [extracellular] → glucose [cytosol] + 2 Na+ [cytosol]
   Genes: SLC5A1

3420. Transport of D-Glucose  via Proton Symport (reversible), EC 3.2.1.50
   glucose [cytosol] + 2 H+ [cytosol] → glucose [extracellular] + 2 H+ [extracellular]
   Genes: SLC5A1

3421. Transport of D-Glucose  via Proton Symport, EC 3.2.1.50
   glucose [extracellular] + 2 H+ [extracellular] → glucose [cytosol] + 2 H+ [cytosol]
   Genes: SLC5A1

3422. Transport of D-Glucose from Extracellular Space to Cytosol of Mucosal Cells in Small Intestine
   ATP [cytosol] + glucose [extracellular] + H2O [cytosol] + 2 Na+ [extracellular] → ADP [cytosol] + glucose [cytosol] + H+ [cytosol] + 2 Na+ [cytosol] + Pi [cytosol]
   Genes: SLC5A1

3423. (reversible)
   glucose [extracellular] → glucose [cytosol]
   Genes: SLC2A3 or SLC2A9 or SLC2A1 or SLC2A11 or SLC2A8 or SLC5A2 or SLC2A5 or SLC2A12 or SLC2A6 or SLC2A2 or SLC2A14 or SLC2A4 or SLC2A7 or SLC2A10

3424. (reversible)
   glucose [endoplasmic reticulum] → glucose [cytosol]
   Genes: SLC2A1

3425. HMR_9672
   fatty acid pool [lysosome] → fatty acid pool [cytosol]

3426. HMR_8720
   fatty acid pool [cytosol] → fatty acid pool [extracellular]

3427. fatty acid pool transport (Cytosol to Peroxisome)
   fatty acid pool [cytosol] → fatty acid pool [peroxisome]

3428. fatty acid pool transport (Cytosol to Peroxisome) (reversible)
   fatty acid pool [peroxisome] → fatty acid pool [cytosol]

3429. HMR_0612
   CDP-diacylglycerol-LD-PI pool [lysosome] → CDP-diacylglycerol-LD-PI pool [endoplasmic reticulum]

3430. HMR_5248
   TAG-LD pool [lysosome] → TAG-LD pool [endoplasmic reticulum]

3431. (reversible) (arm)
   TAG-LD pool → pmet_HMR_0664_REV  (endoplasmic reticulum)
   Genes: DAGLA or DAGLB

3432. (reversible) (No1)
   4.2735e-08 prot_Q9Y4D2 [extracellular] + pmet_HMR_0664_REV [endoplasmic reticulum] → TAG-LD pool [cytosol]
   Genes: DAGLA

3433. (arm)
   TAG-LD pool → pmet_HMR_0664  (cytosol)
   Genes: DAGLA or DAGLB

3434. (No1)
   4.2735e-08 prot_Q9Y4D2 [extracellular] + pmet_HMR_0664 [cytosol] → TAG-LD pool [endoplasmic reticulum]
   Genes: DAGLA

3435. (No2)
   4.2735e-08 prot_Q8NCG7 [extracellular] + pmet_HMR_0664 [cytosol] → TAG-LD pool [endoplasmic reticulum]
   Genes: DAGLB

3436. (reversible) (No2)
   4.2735e-08 prot_Q8NCG7 [extracellular] + pmet_HMR_0664_REV [endoplasmic reticulum] → TAG-LD pool [cytosol]
   Genes: DAGLB

3437. HMR_5250
   PI pool [lysosome] → PI pool [endoplasmic reticulum]

3438. (reversible)
   PI pool [endoplasmic reticulum] → PI pool [cytosol]

3439. HMR_8828
   PI pool [cytosol] → PI pool [nucleus]

3440. (reversible)
   PI pool [nucleus] → PI pool [cytosol]

3441. HMR_6577
   PI pool [cytosol] → PI pool [Golgi apparatus]

3442. (reversible)
   PI pool [Golgi apparatus] → PI pool [cytosol]

3443. HMR 0467
   PI pool [cytosol] → PI pool [endoplasmic reticulum]

3444. Transport of 1-Phosphatidyl-1D-Myo-Inositol
   PI pool [cytosol] → PI pool [extracellular]

3445. Transport of 1-Phosphatidyl-1D-Myo-Inositol, Vescicular, EC 3.6.3.44, 3.6.3.1
   PI pool [extracellular] → PI pool [cytosol]

3446. HMR_5251
   PC-LD pool [lysosome] → PC-LD pool [endoplasmic reticulum]

3447. (reversible)
   PC-LD pool [endoplasmic reticulum] → PC-LD pool [cytosol]
   Genes: PCTP

3448. HMR_0734
   PC-LD pool [cytosol] → PC-LD pool [Golgi apparatus]

3449. (reversible)
   PC-LD pool [Golgi apparatus] → PC-LD pool [cytosol]

3450. HMR_0461
   PC-LD pool [cytosol] → PC-LD pool [endoplasmic reticulum]
   Genes: PCTP

3451. Transport of Phosphatidylcholine
   PC-LD pool [cytosol] → PC-LD pool [extracellular]

3452. Phosphatidylcholine Scramblase
   PC-LD pool [cytosol] → PC-LD pool [nucleus]

3453. Phosphatidylcholine Scramblase (reversible)
   PC-LD pool [nucleus] → PC-LD pool [cytosol]

3454. (arm)
   ATP + H2O + PC-LD pool → pmet_HMR_0476  (cytosol)
   Genes: ABCB4 or ABCA1

3455. (No1)
   9.4162e-05 prot_P21439 [extracellular] + pmet_HMR_0476 [cytosol] → ADP [cytosol] + H+ [cytosol] + PC-LD pool [extracellular] + Pi [cytosol]
   Genes: ABCB4

3456. (No2)
   9.4162e-05 prot_O95477 [extracellular] + pmet_HMR_0476 [cytosol] → ADP [cytosol] + H+ [cytosol] + PC-LD pool [extracellular] + Pi [cytosol]
   Genes: ABCA1

3457. HMR_5252
   PE-LD pool [lysosome] → PE-LD pool [endoplasmic reticulum]

3458. (reversible)
   PE-LD pool [endoplasmic reticulum] → PE-LD pool [cytosol]

3459. HMR 0469
   ATP [cytosol] + H2O [cytosol] + PE-LD pool [cytosol] → ADP [cytosol] + H+ [cytosol] + PE-LD pool [extracellular] + Pi [cytosol]

3460. Phosphatidylethanolamine Transport, EC 2.3.1.12
   PE-LD pool [extracellular] → PE-LD pool [cytosol]

3461. HMR_8528
   PE-LD pool [cytosol] → PE-LD pool [mitochondria]

3462. (reversible)
   PE-LD pool [mitochondria] → PE-LD pool [cytosol]

3463. HMR_8527
   PE-LD pool [cytosol] → PE-LD pool [Golgi apparatus]

3464. (reversible)
   PE-LD pool [Golgi apparatus] → PE-LD pool [cytosol]

3465. HMR_0464
   PE-LD pool [cytosol] → PE-LD pool [endoplasmic reticulum]

3466. Transport of Lysophosphatidylethanolamine (reversible)
   2 PE-LD pool [endoplasmic reticulum] → 2 PE-LD pool [cytosol]
   Genes: FABP1

3467. Transport of Lysophosphatidylethanolamine
   2 PE-LD pool [cytosol] → 2 PE-LD pool [endoplasmic reticulum]
   Genes: FABP1

3468. Phosphatidylethanolamine Transport (reversible), EC 2.3.1.12
   PE-LD pool [cytosol] → PE-LD pool [extracellular]

3469. Phosphatidylethanolamine Flippase (arm)
   ATP [cytosol] + H2O [cytosol] + PE-LD pool [extracellular] → pmet_PEFLIP [cytosol]
   Genes: ABCB4 or ATP8A1 or ATP10A

3470. Phosphatidylethanolamine Flippase (No1)
   9.4162e-05 prot_P21439 [extracellular] + pmet_PEFLIP [cytosol] → ADP [cytosol] + H+ [cytosol] + PE-LD pool [cytosol] + Pi [cytosol]
   Genes: ABCB4

3471. Phosphatidylethanolamine Flippase (arm)
   ATP + H2O + PE-LD pool → pmet_PEFLIPm  (cytosol)
   Genes: ATP8A1 or ATP10A

3472. Phosphatidylethanolamine Flippase (No1)
   2.1786e-06 prot_Q9Y2Q0 [extracellular] + pmet_PEFLIPm [cytosol] → ADP [cytosol] + H+ [cytosol] + PE-LD pool [mitochondria] + Pi [cytosol]
   Genes: ATP8A1

3473. Phosphatidylethanolamine Flippase (No2)
   2.1786e-06 prot_O60312 [extracellular] + pmet_PEFLIPm [cytosol] → ADP [cytosol] + H+ [cytosol] + PE-LD pool [mitochondria] + Pi [cytosol]
   Genes: ATP10A

3474. Phosphatidylethanolamine Flippase (No2)
   pmet_PEFLIP [cytosol] + 2.1786e-06 prot_Q9Y2Q0 [extracellular] → ADP [cytosol] + H+ [cytosol] + PE-LD pool [cytosol] + Pi [cytosol]
   Genes: ATP8A1

3475. Phosphatidylethanolamine Flippase (No3)
   2.1786e-06 prot_O60312 [extracellular] + pmet_PEFLIP [cytosol] → ADP [cytosol] + H+ [cytosol] + PE-LD pool [cytosol] + Pi [cytosol]
   Genes: ATP10A

3476. HMR_5253
   PS-LD pool [lysosome] → PS-LD pool [endoplasmic reticulum]

3477. (reversible)
   PS-LD pool [endoplasmic reticulum] → PS-LD pool [cytosol]

3478. HMR_0466
   PS-LD pool [cytosol] → PS-LD pool [endoplasmic reticulum]

3479. Phosphatidylserine Scramblase
   PS-LD pool [cytosol] → PS-LD pool [Golgi apparatus]

3480. Phosphatidylserine Scramblase (reversible)
   PS-LD pool [Golgi apparatus] → PS-LD pool [cytosol]

3481. Phosphatidylserine Transport by ABCa1
   ATP [cytosol] + H2O [cytosol] + PS-LD pool [cytosol] → ADP [cytosol] + H+ [cytosol] + Pi [cytosol] + PS-LD pool [extracellular]
   Genes: ABCA1

3482. Transport of Phosphatidylserine, EC 2.7.8.8
   PS-LD pool [extracellular] → PS-LD pool [cytosol]

3483. Transport of Phosphatidylserine  (reversible), EC 2.7.8.8
   PS-LD pool [cytosol] → PS-LD pool [extracellular]

3484. Phosphatidylserine Flippase (arm)
   ATP [cytosol] + H2O [cytosol] + PS-LD pool [extracellular] → pmet_PSFLIP [cytosol]
   Genes: ATP8A1 or ATP10A

3485. Phosphatidylserine Flippase (No1)
   2.1786e-06 prot_Q9Y2Q0 [extracellular] + pmet_PSFLIP [cytosol] → ADP [cytosol] + H+ [cytosol] + Pi [cytosol] + PS-LD pool [cytosol]
   Genes: ATP8A1

3486. Phosphatidylserine Flippase (arm)
   ATP + H2O + PS-LD pool → pmet_PSFLIPm  (cytosol)
   Genes: ATP8A1 or ATP10A

3487. Phosphatidylserine Flippase (No1)
   2.1786e-06 prot_Q9Y2Q0 [extracellular] + pmet_PSFLIPm [cytosol] → ADP [cytosol] + H+ [cytosol] + Pi [cytosol] + PS-LD pool [mitochondria]
   Genes: ATP8A1

3488. Phosphatidylserine Flippase (No2)
   2.1786e-06 prot_O60312 [extracellular] + pmet_PSFLIPm [cytosol] → ADP [cytosol] + H+ [cytosol] + Pi [cytosol] + PS-LD pool [mitochondria]
   Genes: ATP10A

3489. Phosphatidylserine Flippase (No2)
   2.1786e-06 prot_O60312 [extracellular] + pmet_PSFLIP [cytosol] → ADP [cytosol] + H+ [cytosol] + Pi [cytosol] + PS-LD pool [cytosol]
   Genes: ATP10A

3490. HMR_5255
   2-lysolecithin pool [lysosome] → 2-lysolecithin pool [endoplasmic reticulum]

3491. (reversible)
   2-lysolecithin pool [endoplasmic reticulum] → 2-lysolecithin pool [cytosol]

3492. HMR_0462
   2-lysolecithin pool [cytosol] → 2-lysolecithin pool [endoplasmic reticulum]

3493. Lysophosphatidylcholine Transport (reversible)
   2-lysolecithin pool [cytosol] → 2-lysolecithin pool [extracellular]

3494. Lysophosphatidylcholine Transport
   2-lysolecithin pool [extracellular] → 2-lysolecithin pool [cytosol]

3495. HMR_9738
   (10Z)-heptadecenoic acid [lysosome] → (10Z)-heptadecenoic acid [cytosol]

3496. HMR_9739
   (11Z,14Z)-eicosadienoic acid [lysosome] → (11Z,14Z)-eicosadienoic acid [cytosol]

3497. HMR_9740
   (11Z,14Z,17Z)-eicosatrienoic acid [lysosome] → (11Z,14Z,17Z)-eicosatrienoic acid [cytosol]

3498. HMR_9741
   (13Z)-eicosenoic acid [lysosome] → (13Z)-eicosenoic acid [cytosol]

3499. HMR_9742
   (13Z)-octadecenoic acid [lysosome] → (13Z)-octadecenoic acid [cytosol]

3500. HMR_9743
   (13Z,16Z)-docosadienoic acid [lysosome] → (13Z,16Z)-docosadienoic acid [cytosol]

3501. HMR_9744
   (4Z,7Z,10Z,13Z,16Z)-DPA [lysosome] → (4Z,7Z,10Z,13Z,16Z)-DPA [cytosol]

3502. HMR_9745
   (6Z,9Z)-octadecadienoic acid [lysosome] → (6Z,9Z)-octadecadienoic acid [cytosol]

3503. HMR_9746
   (6Z,9Z,12Z,15Z,18Z)-TPA [lysosome] → (6Z,9Z,12Z,15Z,18Z)-TPA [cytosol]

3504. HMR_9747
   (6Z,9Z,12Z,15Z,18Z,21Z)-THA [lysosome] → (6Z,9Z,12Z,15Z,18Z,21Z)-THA [cytosol]

3505. HMR_9748
   (7Z)-octadecenoic acid [lysosome] → (7Z)-octadecenoic acid [cytosol]

3506. HMR_9749
   (7Z)-tetradecenoic acid [lysosome] → (7Z)-tetradecenoic acid [cytosol]

3507. HMR_9750
   (9E)-tetradecenoic acid [lysosome] → (9E)-tetradecenoic acid [cytosol]

3508. HMR_9751
   (9Z,12Z,15Z,18Z)-TTA [lysosome] → (9Z,12Z,15Z,18Z)-TTA [cytosol]

3509. HMR_9752
   (9Z,12Z,15Z,18Z,21Z)-TPA [lysosome] → (9Z,12Z,15Z,18Z,21Z)-TPA [cytosol]

3510. HMR_9753
   10,13,16,19-docosatetraenoic acid [lysosome] → 10,13,16,19-docosatetraenoic acid [cytosol]

3511. HMR_9754
   10,13,16-docosatriynoic acid [lysosome] → 10,13,16-docosatriynoic acid [cytosol]

3512. HMR_9755
   12,15,18,21-tetracosatetraenoic acid [lysosome] → 12,15,18,21-tetracosatetraenoic acid [cytosol]

3513. HMR_9756
   13,16,19-docosatrienoic acid [lysosome] → 13,16,19-docosatrienoic acid [cytosol]

3514. HMR_9757
   7-palmitoleic acid [lysosome] → 7-palmitoleic acid [cytosol]

3515. HMR_9758
   8,11-eicosadienoic acid [lysosome] → 8,11-eicosadienoic acid [cytosol]

3516. HMR_9759
   9-eicosenoic acid [lysosome] → 9-eicosenoic acid [cytosol]

3517. HMR_9760
   9-heptadecylenic acid [lysosome] → 9-heptadecylenic acid [cytosol]

3518. HMR_9761
   adrenic acid [lysosome] → adrenic acid [cytosol]

3519. HMR_9762
   arachidonate [lysosome] → arachidonate [cytosol]

3520. HMR_9763
   behenic acid [lysosome] → behenic acid [cytosol]

3521. HMR 0317
   ATP [cytosol] + behenic acid [cytosol] + H2O [cytosol] → ADP [cytosol] + behenic acid [extracellular] + H+ [cytosol] + Pi [cytosol]
   Genes: ABCA1

3522. (arm)
   behenic acid → pmet_HMR_0312  (extracellular)
   Genes: SLC27A6 or FABP3 or SLC27A1 or CD36 or SLC27A3 or FABP2 or FABP1 or FABP7 or FABP5 or SLC27A4 or FABP6 or FABP4 or FABP12 or FABP9

3523. (No1)
   4.6296e-05 prot_Q9Y2P4 [extracellular] + pmet_HMR_0312 [extracellular] → behenic acid [cytosol]
   Genes: SLC27A6

3524. (No2)
   4.6296e-05 prot_P05413 [extracellular] + pmet_HMR_0312 [extracellular] → behenic acid [cytosol]
   Genes: FABP3

3525. (No3)
   4.6296e-05 prot_Q6PCB7 [extracellular] + pmet_HMR_0312 [extracellular] → behenic acid [cytosol]
   Genes: SLC27A1

3526. (No4)
   4.6296e-05 prot_P16671 [extracellular] + pmet_HMR_0312 [extracellular] → behenic acid [cytosol]
   Genes: CD36

3527. (No5)
   4.6296e-05 prot_Q5K4L6 [extracellular] + pmet_HMR_0312 [extracellular] → behenic acid [cytosol]
   Genes: SLC27A3

3528. (No6)
   4.6296e-05 prot_P12104 [extracellular] + pmet_HMR_0312 [extracellular] → behenic acid [cytosol]
   Genes: FABP2

3529. (No7)
   4.6296e-05 prot_P07148 [extracellular] + pmet_HMR_0312 [extracellular] → behenic acid [cytosol]
   Genes: FABP1

3530. (No8)
   4.6296e-05 prot_O15540 [extracellular] + pmet_HMR_0312 [extracellular] → behenic acid [cytosol]
   Genes: FABP7

3531. (No9)
   4.6296e-05 prot_Q01469 [extracellular] + pmet_HMR_0312 [extracellular] → behenic acid [cytosol]
   Genes: FABP5

3532. (No10)
   4.6296e-05 prot_Q6P1M0 [extracellular] + pmet_HMR_0312 [extracellular] → behenic acid [cytosol]
   Genes: SLC27A4

3533. (No11)
   4.6296e-05 prot_P51161 [extracellular] + pmet_HMR_0312 [extracellular] → behenic acid [cytosol]
   Genes: FABP6

3534. (No12)
   4.6296e-05 prot_P15090 [extracellular] + pmet_HMR_0312 [extracellular] → behenic acid [cytosol]
   Genes: FABP4

3535. (No13)
   4.6296e-05 prot_A6NFH5 [extracellular] + pmet_HMR_0312 [extracellular] → behenic acid [cytosol]
   Genes: FABP12

3536. (No14)
   4.6296e-05 prot_Q0Z7S8 [extracellular] + pmet_HMR_0312 [extracellular] → behenic acid [cytosol]
   Genes: FABP9

3537. HMR_9764
   cerotic acid [lysosome] → cerotic acid [cytosol]

3538. HMR 0343
   ATP [cytosol] + cerotic acid [cytosol] + H2O [cytosol] → ADP [cytosol] + cerotic acid [extracellular] + H+ [cytosol] + Pi [cytosol]
   Genes: ABCA1

3539. (arm)
   cerotic acid → pmet_HMR_0340  (extracellular)
   Genes: SLC27A6 or FABP3 or SLC27A1 or CD36 or SLC27A3 or FABP2 or FABP1 or FABP7 or FABP5 or SLC27A4 or FABP6 or FABP4 or FABP12 or FABP9

3540. (No1)
   4.6296e-05 prot_Q9Y2P4 [extracellular] + pmet_HMR_0340 [extracellular] → cerotic acid [cytosol]
   Genes: SLC27A6

3541. (No2)
   4.6296e-05 prot_P05413 [extracellular] + pmet_HMR_0340 [extracellular] → cerotic acid [cytosol]
   Genes: FABP3

3542. (No3)
   4.6296e-05 prot_Q6PCB7 [extracellular] + pmet_HMR_0340 [extracellular] → cerotic acid [cytosol]
   Genes: SLC27A1

3543. (No4)
   4.6296e-05 prot_P16671 [extracellular] + pmet_HMR_0340 [extracellular] → cerotic acid [cytosol]
   Genes: CD36

3544. (No5)
   4.6296e-05 prot_Q5K4L6 [extracellular] + pmet_HMR_0340 [extracellular] → cerotic acid [cytosol]
   Genes: SLC27A3

3545. (No6)
   4.6296e-05 prot_P12104 [extracellular] + pmet_HMR_0340 [extracellular] → cerotic acid [cytosol]
   Genes: FABP2

3546. (No7)
   4.6296e-05 prot_P07148 [extracellular] + pmet_HMR_0340 [extracellular] → cerotic acid [cytosol]
   Genes: FABP1

3547. (No8)
   4.6296e-05 prot_O15540 [extracellular] + pmet_HMR_0340 [extracellular] → cerotic acid [cytosol]
   Genes: FABP7

3548. (No9)
   4.6296e-05 prot_Q01469 [extracellular] + pmet_HMR_0340 [extracellular] → cerotic acid [cytosol]
   Genes: FABP5

3549. (No10)
   4.6296e-05 prot_Q6P1M0 [extracellular] + pmet_HMR_0340 [extracellular] → cerotic acid [cytosol]
   Genes: SLC27A4

3550. (No11)
   4.6296e-05 prot_P51161 [extracellular] + pmet_HMR_0340 [extracellular] → cerotic acid [cytosol]
   Genes: FABP6

3551. (No12)
   4.6296e-05 prot_P15090 [extracellular] + pmet_HMR_0340 [extracellular] → cerotic acid [cytosol]
   Genes: FABP4

3552. (No13)
   4.6296e-05 prot_A6NFH5 [extracellular] + pmet_HMR_0340 [extracellular] → cerotic acid [cytosol]
   Genes: FABP12

3553. (No14)
   4.6296e-05 prot_Q0Z7S8 [extracellular] + pmet_HMR_0340 [extracellular] → cerotic acid [cytosol]
   Genes: FABP9

3554. HMR_9765
   cis-cetoleic acid [lysosome] → cis-cetoleic acid [cytosol]

3555. HMR 0325
   ATP [cytosol] + cis-cetoleic acid [cytosol] + H2O [cytosol] → ADP [cytosol] + cis-cetoleic acid [extracellular] + H+ [cytosol] + Pi [cytosol]
   Genes: ABCA1

3556. (arm)
   cis-cetoleic acid → pmet_HMR_0322  (extracellular)
   Genes: SLC27A6 or FABP3 or SLC27A1 or CD36 or SLC27A3 or FABP2 or FABP1 or FABP7 or FABP5 or SLC27A4 or FABP6 or FABP4 or FABP12 or FABP9

3557. (No1)
   4.6296e-05 prot_Q9Y2P4 [extracellular] + pmet_HMR_0322 [extracellular] → cis-cetoleic acid [cytosol]
   Genes: SLC27A6

3558. (No2)
   4.6296e-05 prot_P05413 [extracellular] + pmet_HMR_0322 [extracellular] → cis-cetoleic acid [cytosol]
   Genes: FABP3

3559. (No3)
   4.6296e-05 prot_Q6PCB7 [extracellular] + pmet_HMR_0322 [extracellular] → cis-cetoleic acid [cytosol]
   Genes: SLC27A1

3560. (No4)
   4.6296e-05 prot_P16671 [extracellular] + pmet_HMR_0322 [extracellular] → cis-cetoleic acid [cytosol]
   Genes: CD36

3561. (No5)
   4.6296e-05 prot_Q5K4L6 [extracellular] + pmet_HMR_0322 [extracellular] → cis-cetoleic acid [cytosol]
   Genes: SLC27A3

3562. (No6)
   4.6296e-05 prot_P12104 [extracellular] + pmet_HMR_0322 [extracellular] → cis-cetoleic acid [cytosol]
   Genes: FABP2

3563. (No7)
   4.6296e-05 prot_P07148 [extracellular] + pmet_HMR_0322 [extracellular] → cis-cetoleic acid [cytosol]
   Genes: FABP1

3564. (No8)
   4.6296e-05 prot_O15540 [extracellular] + pmet_HMR_0322 [extracellular] → cis-cetoleic acid [cytosol]
   Genes: FABP7

3565. (No9)
   4.6296e-05 prot_Q01469 [extracellular] + pmet_HMR_0322 [extracellular] → cis-cetoleic acid [cytosol]
   Genes: FABP5